GCF_027687515.1 (pascalaldo/bigg_models_data): Cysteine Metabolism
Organism: an organism or community that the file does not name
5 reactions and 14 genes.
The model file names no subsystems; reactions are grouped by the subsystem or pathway that their identifiers have in BiGG, VMH, KEGG or MetaCyc, so a group may be only a fragment of its pathway.

1. Alanyl aminopeptidase (cys-gly) (AMPTASECG), EC 3.4.11.1, 3.4.11.2, 3.4.11.23, 3.4.13.-, 3.4.13.18
   Cys Gly + H2O → L-Cysteine + Glycine  (cytosol)
   Genes: CLOINNGCF_027687515_12135 or CLOINNGCF_027687515_12990 or CLOINNGCF_027687515_13645 or CLOINNGCF_027687515_14610 or (CLOINNGCF_027687515_01130 and CLOINNGCF_027687515_13035)

2. Cysteine Desulfhydrase (CYSDS), EC 4.4.1.1, 4.4.1.28, 4.4.1.8
   L-Cysteine + H2O → Hydrogen sulfide + Ammonium + Pyruvate  (cytosol)
   Genes: CLOINNGCF_027687515_00575 or CLOINNGCF_027687515_09120 or CLOINNGCF_027687515_12590 or CLOINNGCF_027687515_13640

3. Cysteine synthase (CYSS), EC 2.5.1.47, 2.5.1.65
   O-Acetyl-L-serine + Hydrogen sulfide → Acetate + L-Cysteine + H+  (cytosol)
   Genes: CLOINNGCF_027687515_06125 or CLOINNGCF_027687515_09100 or CLOINNGCF_027687515_09285

4. Cysteine desulfurase (CYSDSF)
   L-Cysteine ⇌ L-Alanine + Sulfur  (cytosol)
   Genes: CLOINNGCF_027687515_12135

5. Serine O-acetyltransferase (SERAT), EC 2.3.1.30
   Acetyl-CoA + L-Serine ⇌ O-Acetyl-L-serine + CoA  (cytosol)
   Genes: CLOINNGCF_027687515_09280